Model Exported from COBRA Toolbox (hongzhonglu/yeast_GEM_multi_omics_analysis): Glycosylphosphatidylinositol (gpi)-anchor biosynthesis
Organism: Saccharomyces cerevisiae S288C
4 reactions and 5 genes.

- 6-O-[alpha-D-mannosyl-(1->4)-alpha-D-glucosaminyl]-O-acyl-1-phosphatidyl-1D-myo-inositol + phosphatidylethanolamine backbone <=> 6-O-{2-O-[(2-aminoethyl)phosphoryl]-alpha-D-mannosyl-(1->4)-alpha-D-glucosaminyl}-O-acyl-1-phosphatidyl-1D-myo-inositol in the cytoplasm. GPI-anchor assembly, step 6, encoded by MCD4 [YKL165C].
- 6-O-{2-O-[(2-aminoethyl)phosphoryl]-alpha-D-mannosyl-(1->4)-alpha-D-glucosaminyl}-O-acyl-1-phosphatidyl-1D-myo-inositol + dolichyl D-mannosyl phosphate <=> 6-O-{alpha-D-mannosyl-(1->6)-2-O-[(2-aminoethyl)phosphoryl]-alpha-D-mannosyl-(1->4)-alpha-D-glucosaminyl}-O-acyl-1-phosphatidyl-1D-myo-inositol + dolichyl phosphate in the cytoplasm. GPI-anchor assembly, step 7, encoded by GPI18 [YBR004C].
- dolichyl D-mannosyl phosphate + G00149 <=> dolichyl phosphate + H+ + G00140 in the cytoplasm. GPI mannosyltransferase 4 (EC 2.4.1.-) (GPI mannosyltransferase IV) (GPI-MT-IV), encoded by SMP3 [YOR149C]. added after new annotation (PR #142)
- 6-O-{alpha-D-mannosyl-(1->2)-alpha-D-mannosyl-(1->6)-2-O-[(2-aminoethyl)phosphoryl]-alpha-D-mannosyl-(1->4)-alpha-D-glucosaminyl}-O-acyl-1-phosphatidyl-1D-myo-inositol + phosphatidylethanolamine backbone <=> 6-[6-(2-aminoethylphosphoryl)-alpha-mannosyl-(1->6)-2-(2-aminoethylphosphoryl)-alpha-mannosyl-(1->6)-alpha-2-(2-aminoethylphosphoryl)mannosyl-(1->4)-alpha-glucosaminyl]-O-acyl-1-phosphatidyl-1D-myo-inositol + diglyceride backbone in the cytoplasm. GPI-anchor assembly, step 9, encoded by GPI11 [YDR302W] or GPI13 [YLL031C].